folate polyglutamylation in an organism or community that the file does not name
Subsystem of GCA_900106755.1 (dienerlab/2026_strain_course), a genome-scale metabolic model of an organism or community that the file does not name. It holds 5 reactions and 3 genes.

1. 7,8-dihydropteroate:L-glutamate ligase (ADP-forming) (rxn01603_c0), EC 6.3.2.12
   ATP + L-Glutamate + Dihydropteroate → H+ + ADP + Phosphate + Dihydrofolate  (cytosol)
   Genes: FNNN01000030_1_37

2. Formate:tetrahydrofolate ligase (ADP-forming) (rxn00690_c0), EC 6.3.4.3
   ATP + Formate + Tetrahydrofolate → ADP + Phosphate + 10-Formyltetrahydrofolate  (cytosol)
   Genes: FNNN01000012_1_44

3. 10-Formyltetrahydrofolate:L-glutamate ligase (ADP-forming) (rxn01210_c0), EC 6.3.2.12
   ATP + L-Glutamate + 10-Formyltetrahydrofolate → H+ + ADP + Phosphate + 10-Formyl-THF-L-glutamate  (cytosol)
   Genes: FNNN01000030_1_37

4. 5,10-Methylenetetrahydrofolate:glycine hydroxymethyltransferase (rxn00692_c0), EC 2.1.2.1
   H2O + Glycine + 5-10-Methylenetetrahydrofolate ⇌ L-Serine + Tetrahydrofolate  (cytosol)
   Genes: FNNN01000012_1_43

5. 5,10-methylenetetrahydromethanopterin:glycine hydroxymethyltransferase (rxn15964_c0), EC 2.1.2.1
   L-Serine + H4MPT → H2O + Glycine + 5,10-Methylenetetrahydromethanopterin  (cytosol)
   Genes: FNNN01000012_1_43 Closed in the default model.

Genes: FNNN01000012_1_44, FNNN01000012_1_43, FNNN01000030_1_37